Path2Models BMID000000140784: Ubiquinone and other terpenoid-quinone biosynthesis
Organism: Bacillus clausii (strain KSM-K16)
13 reactions and 9 genes.
The model assigns no subsystems; reactions are grouped by the KEGG pathway of their KEGG reaction, so a group may be only a fragment of its pathway. Arrows are two-way because the pipeline did not curate directions.

1. 2-polyprenylphenol,NADPH:oxygen oxidoreductase (6-hydroxylating)
   H2O + NADP(+) + 2-Polyprenyl-6-hydroxyphenol <=> H(+) + dioxygen + 2-Polyprenylphenol + NADPH  (intracellular)
   Genes: ABC1821

2. 4-hydroxy-3-polyprenylbenzoate carboxy-lyase, EC 4.1.1.-
   H(+) + 4-Hydroxy-3-polyprenylbenzoate <=> CO(2) + 2-Polyprenylphenol  (intracellular)
   Genes: ABC0633 or ABC4023

3. 3-octaprenyl-4-hydroxybenzoate carboxy-lyase, EC 4.1.1.-
   H(+) + 4-hydroxy-3-octaprenylbenzoate <=> CO(2) + 2-octaprenylphenol  (intracellular)
   Genes: ABC0633 or ABC4023 or MetaCyc_GHMP_4103_MONOMER

4. R04987, EC 1.14.13.-
   3-(all-trans-octaprenyl)benzene-1,2-diol + H2O + NADP(+) <=> H(+) + 2-octaprenylphenol + dioxygen + NADPH  (intracellular)
   Genes: ABC1821 or MetaCyc_GHMP_1889_MONOMER

5. R06859, EC 2.1.1.163
   H(+) + Phylloquinone + S-adenosyl-L-homocysteine <=> S-adenosyl-L-methionine + demethylphylloquinone  (intracellular)
   Genes: ABC1886

6. S-adenosyl-L-methione:demethylmenaquinone methyltransferase, EC 2.1.1.163
   H(+) + S-adenosyl-L-homocysteine + Menaquinone <=> S-adenosyl-L-methionine + 2-Demethylmenaquinone  (intracellular)
   Genes: ABC1886

7. R08774, EC 2.1.1.201
   S-adenosyl-L-homocysteine + 2-Polyprenyl-3-methyl-6-methoxy-1,4-benzoquinone <=> S-adenosyl-L-methionine + 2-Polyprenyl-6-methoxy-1,4-benzoquinone  (intracellular)
   Genes: ABC1886

8. methyltransferase, EC 2.1.1.163, 2.1.1.201
   H(+) + S-adenosyl-L-homocysteine + 2-Octaprenyl-3-methyl-6-methoxy-1,4-benzoquinone <=> S-adenosyl-L-methionine + 6-methoxy-2-octaprenyl-1,4-benzoquinone  (intracellular)
   Genes: ABC1886

9. S-adenosyl-L-methionine:3-(all-trans-octaprenyl)benzene-1,2-diol 2-O-methyltransferase, EC 2.1.1.222, 2.1.1.64
   H(+) + 2-methoxy-6-(all-trans-octaprenyl)phenol + S-adenosyl-L-homocysteine <=> S-adenosyl-L-methionine + 3-(all-trans-octaprenyl)benzene-1,2-diol  (intracellular)

10. L-tyrosine:2-oxoglutarate aminotransferase, EC 2.6.1.1, 2.6.1.5, 2.6.1.57, 2.6.1.9
   2-oxoglutarate + L-tyrosine zwitterion <=> 3-(4-hydroxyphenyl)pyruvate + L-glutamate  (intracellular)
   Genes: ABC1901

11. chorismate hydroxymutase, EC 5.4.4.2, 5.4.99.6
   chorismate(2-) <=> isochorismate(2-)  (intracellular)

12. Polyisopentenylpyrolinate:4-hydroxybenzoate nonaprenyltransferase, EC 2.5.1.-, 2.5.1.39
   H(+) + diphosphate(3-) + 4-Hydroxy-3-polyprenylbenzoate <=> 4-hydroxybenzoate + all-trans-Polyprenyl diphosphate  (intracellular)
   Genes: ABC1887

13. all-trans-octaprenyl-diphosphate:4-hydroxybenzoate 3-octaprenyltransferase, EC 2.5.1.-, 2.5.1.39
   4-hydroxybenzoate + all-trans-Octaprenyl diphosphate <=> diphosphate(3-) + 4-hydroxy-3-octaprenylbenzoate  (intracellular)
   Genes: ABC1887 or MetaCyc_GHMP_1955_MONOMER